Cardiolipin Biosynthesis CL(i-13:0/a-15:0/i-22:0/i-18:0)[rac] (SMP0364983)

Organism: Homo sapiens
Category: Metabolite Pathway / Metabolic

Summary
Cardiolipin (CL) is an important component of the inner mitochondrial membrane where it constitutes about 20% of the total lipid composition. It is essential for the optimal function of numerous enzymes that are involved in mitochondrial energy metabolism (Wikipedia). Cardiolipin biosynthesis occurs mainly in the mitochondria, but there also exists an alternative synthesis route for CDP-diacylglycerol that takes place in the endoplasmic reticulum. This second route may supplement this pathway. All membrane-localized enzymes are coloured dark green in the image. First, dihydroxyacetone phosphate (or glycerone phosphate) from glycolysis is used by the cytosolic enzyme glycerol-3-phosphate dehydrogenase [NAD(+)] to synthesize sn-glycerol 3-phosphate. Second, the mitochondrial outer membrane enzyme glycerol-3-phosphate acyltransferase esterifies an acyl-group to the sn-1 position of sn-glycerol 3-phosphate to form 1-acyl-sn-glycerol 3-phosphate (lysophosphatidic acid or LPA). Third, the enzyme 1-acyl-sn-glycerol-3-phosphate acyltransferase converts LPA into phosphatidic acid (PA or 1,2-diacyl-sn-glycerol 3-phosphate) by esterifying an acyl-group to the sn-2 position of the glycerol backbone. PA is then transferred to the inner mitochondrial membrane to continue cardiolipin synthesis. Fourth, magnesium-dependent phosphatidate cytidylyltransferase catalyzes the conversion of PA into CDP-diacylglycerol. Fifth, CDP-diacylglycerol--glycerol-3-phosphate 3-phosphatidyltransferase synthesizes phosphatidylglycerophosphate (PGP). Sixth, phosphatidylglycerophosphatase and protein-tyrosine phosphatase dephosphorylates PGP to form phosphatidylglycerol (PG). Last, cardiolipin synthase catalyzes the synthesis of cardiolipin by transferring a phosphatidyl group from a second CDP-diacylglycerol to PG. It requires a divalent metal cation cofactor.

Reactions among these elements
1. Dihydroxyacetone phosphate + NADH => Glycerol 3-phosphate + NAD; enzyme: Glycerol-3-phosphate dehydrogenase [NAD(+)], cytoplasmic (GPD1)
2. Isotridecanoyl-CoA + Glycerol 3-phosphate => Coenzyme A + LysoPA(i-13:0/0:0); enzyme: Glycerol-3-phosphate acyltransferase (GPAM)
3. LysoPA(i-13:0/0:0) + Anteisopentadecanoyl-CoA => PA(i-13:0/a-15:0) + Coenzyme A; enzyme: 1-Acyl-sn-glycerol-3-phosphate acyltransferase epsilon (AGPAT5)
4. Cytidine triphosphate + PA(i-13:0/a-15:0) => Pyrophosphate + CDP-DG(i-13:0/a-15:0); enzyme: Phosphatidate cytidylyltransferase 2 (CDS2)
5. CDP-DG(i-13:0/a-15:0) + Glycerol 3-phosphate => PGP(i-13:0/a-15:0) + Cytidine monophosphate; enzyme: CDP-diacylglycerol--glycerol-3-phosphate 3-phosphatidyltransferase, mitochondrial (PGS1)

Proteins
Glycerol-3-phosphate dehydrogenase [NAD(+)], cytoplasmic (GPD1, P21695); 1-Acyl-sn-glycerol-3-phosphate acyltransferase epsilon (AGPAT5, Q9NUQ2); Phosphatidate cytidylyltransferase 2 (CDS2, O95674); CDP-diacylglycerol--glycerol-3-phosphate 3-phosphatidyltransferase, mitochondrial (PGS1, Q32NB8); Phosphatidylglycerophosphatase and protein-tyrosine phosphatase 1 (PTPMT1, Q8WUK0); Cardiolipin synthase (CRLS1, Q9UJA2); Glycerol-3-phosphate acyltransferase

Genes in the diagram
GPAM

Metabolites
Anteisopentadecanoyl-CoA; CDP-DG(i-13:0/a-15:0); CDP-DG(i-22:0/i-18:0); Coenzyme A; Cytidine monophosphate; Cytidine triphosphate; Dihydroxyacetone phosphate; Glycerol 3-phosphate; Hydrogen Ion; Isotridecanoyl-CoA; LysoPA(i-13:0/0:0); NAD; NADH; PA(i-13:0/a-15:0); PG(16:0/16:0); PGP(i-13:0/a-15:0); Phosphate; Pyrophosphate; Water

References
PMID 16678169, PMID 21173190, PMID 22409430, PMID 16460752, PMID 24549054, PMID 7772607, PMID 14702039, PMID 17974005